A KEGG organism pathway
Organism: Lachnospiraceae bacterium oral taxon 500 (Prokaryotes > Bacteria > Clostridia > unclassified Lachnospiraceae) (part 2 of 4)
Genes are placed on KEGG's reference pathway by orthology. The organism may not use every step.

## Reaction sequence 21 (genes listed for only part of it)
4) dUMP <=> dTMP. dUMP + 5,10-Methylenetetrahydrofolate <=> Dihydrofolate + dTMP (R02101, EC 2.1.1.45). Catalysed by thymidylate synthase: thyA (C3V36_02215). Alternatively: 5,10-Methylenetetrahydrofolate + dUMP + NADPH + H+ <=> Tetrahydrofolate + dTMP + NADP+ (R06613, EC 2.1.1.148). Catalysed by thymidylate synthase (FAD): thyX (C3V36_10985).
5) dTMP <=> dTDP. ATP + dTMP <=> ADP + dTDP (R02094, EC 2.7.4.9). Catalysed by dTMP kinase: C3V36_14340.
6) dTDP <=> dTTP. Reaction R02093. No gene is listed for this step.

## Reaction sequence 22 (genes listed for only part of it)
1) IMP <=> Xanthosine 5'-phosphate. IMP + NAD+ + H2O <=> Xanthosine 5'-phosphate + NADH + H+ (R01130, EC 1.1.1.205). Catalysed by IMP dehydrogenase: C3V36_12240.
2) Xanthosine 5'-phosphate <=> GMP. ATP + Xanthosine 5'-phosphate + Ammonia <=> AMP + Diphosphate + GMP (R01230, EC 6.3.5.2). Catalysed by GMP synthase (glutamine-hydrolysing): C3V36_09455. Alternatively: ATP + Xanthosine 5'-phosphate + L-Glutamine + H2O <=> AMP + Diphosphate + GMP + L-Glutamate (R01231, EC 6.3.5.2). Catalysed by GMP synthase (glutamine-hydrolysing): C3V36_09455.
3) GMP <=> GDP. ATP + GMP <=> ADP + GDP (R00332, EC 2.7.4.8). Catalysed by guanylate kinase: C3V36_10575.
4) GDP <=> GTP. Reaction R00330. No gene is listed for this step.

## Reaction sequence 23 (genes listed for only part of it)
1) ADP <=> dADP. dADP + Thioredoxin disulfide + H2O <=> Thioredoxin + ADP (R02017, EC 1.17.4.1). Catalysed by ribonucleoside-diphosphate reductase alpha chain: C3V36_09310; ribonucleoside-diphosphate reductase beta chain: C3V36_09315.
2) dADP <=> dATP. Reaction R01137. No gene is listed for this step.
3) New starting compound: GDP <=> dGDP. dGDP + Thioredoxin disulfide + H2O <=> GDP + Thioredoxin (R02019, EC 1.17.4.1). Catalysed by ribonucleoside-diphosphate reductase alpha chain: C3V36_09310; ribonucleoside-diphosphate reductase beta chain: C3V36_09315.
4) dGDP <=> dGTP. Reaction R01857. No gene is listed for this step.
5) New starting compound: CDP <=> dCDP. dCDP + Thioredoxin disulfide + H2O <=> Thioredoxin + CDP (R02024, EC 1.17.4.1). Catalysed by ribonucleoside-diphosphate reductase alpha chain: C3V36_09310; ribonucleoside-diphosphate reductase beta chain: C3V36_09315.
6) dCDP <=> dCTP. Reaction R02326. No gene is listed for this step.
7) New starting compound: UDP <=> dUDP. Reaction R02018 (C3V36_09310, C3V36_09315), as in step 1 of reaction sequence 21.
8) dUDP <=> dUTP. Reaction R02331. No gene is listed for this step.

## Reaction sequence 24 (genes listed for only part of it)
1) Acetyl-CoA <=> Acetoacetyl-CoA. Reaction R00238. No gene is listed for this step.
2) Acetoacetyl-CoA + Acetyl-CoA <=> (S)-3-Hydroxy-3-methylglutaryl-CoA. Reaction R01978. No gene is listed for this step.
3) (S)-3-Hydroxy-3-methylglutaryl-CoA <=> (R)-Mevalonate. Reaction R02082. No gene is listed for this step.
4) (R)-Mevalonate <=> (R)-5-Phosphomevalonate. ATP + (R)-Mevalonate <=> ADP + (R)-5-Phosphomevalonate (R02245, EC 2.7.1.36). Catalysed by mevalonate kinase: mvk (C3V36_09065).
5) (R)-5-Phosphomevalonate <=> (R)-5-Diphosphomevalonate. ATP + (R)-5-Phosphomevalonate <=> ADP + (R)-5-Diphosphomevalonate (R03245, EC 2.7.4.2). Catalysed by phosphomevalonate kinase: C3V36_09075.
6) (R)-5-Diphosphomevalonate <=> Isopentenyl diphosphate. ATP + (R)-5-Diphosphomevalonate <=> ADP + Orthophosphate + Isopentenyl diphosphate + CO2 (R01121, EC 4.1.1.33). Catalysed by diphosphomevalonate decarboxylase: mvaD (C3V36_09070).
7) Isopentenyl diphosphate <=> Dimethylallyl diphosphate (R01123, EC 5.3.3.2). Catalysed by isopentenyl-diphosphate Delta-isomerase: C3V36_12830.

## Reaction sequence 25 (genes listed for only part of it)
1) AMP <=> IMP. Reaction R00181. No gene is listed for this step.
2) IMP <=> Inosine. IMP + H2O <=> Inosine + Orthophosphate (R01126, EC 3.1.3.5). Catalysed by 2',3'-cyclic-nucleotide 2'-phosphodiesterase / 3'-nucleotidase / 5'-nucleotidase: C3V36_08875; 5'-nucleotidase / UDP-sugar diphosphatase: C3V36_06270.
3) From the substrate of step 1: AMP <=> Adenosine. AMP + H2O <=> Adenosine + Orthophosphate (R00183, EC 3.1.3.5). Catalysed by 2',3'-cyclic-nucleotide 2'-phosphodiesterase / 3'-nucleotidase / 5'-nucleotidase: C3V36_08875; 5'-nucleotidase / UDP-sugar diphosphatase: C3V36_06270.
4) Adenosine <=> Inosine. Adenosine + H2O <=> Inosine + Ammonia (R01560, EC 3.5.4.4). Catalysed by purine-nucleoside/S-methyl-5'-thioadenosine phosphorylase / adenosine deaminase: pgeF (C3V36_10045).
5) Inosine <=> Hypoxanthine. Inosine + Orthophosphate <=> Hypoxanthine + alpha-D-Ribose 1-phosphate (R01863, EC 2.4.2.1). Catalysed by purine-nucleoside phosphorylase: C3V36_13045; purine-nucleoside phosphorylase: deoD (C3V36_12235); purine-nucleoside/S-methyl-5'-thioadenosine phosphorylase / adenosine deaminase: pgeF.
6) Hypoxanthine <=> Xanthine. Reaction R01768 or R01769. No gene is listed for this step.
7) Xanthine <=> Urate. Reaction R02103 or R02107. No gene is listed for this step.

## Reaction sequence 26 (genes listed for only part of it)
1) D-Glucose 1-phosphate <=> CDP-glucose. CTP + D-Glucose 1-phosphate <=> Diphosphate + CDP-glucose (R00956, EC 2.7.7.33). Catalysed by glucose-1-phosphate cytidylyltransferase: rfbF (C3V36_09430).
2) CDP-glucose <=> CDP-4-dehydro-6-deoxy-D-glucose. CDP-glucose <=> CDP-4-dehydro-6-deoxy-D-glucose + H2O (R02426, EC 4.2.1.45). Catalysed by CDP-glucose 4,6-dehydratase: rfbG (C3V36_09435).
3) CDP-4-dehydro-6-deoxy-D-glucose <=> CDP-4-dehydro-3,6-dideoxy-D-glucose. CDP-4-dehydro-3,6-dideoxy-D-glucose + NAD+ + H2O <=> CDP-4-dehydro-6-deoxy-D-glucose + NADH + H+ (R03391, EC 1.17.1.1). Catalysed by CDP-4-dehydro-6-deoxyglucose reductase, E1: C3V36_09445. Alternatively: CDP-4-dehydro-3,6-dideoxy-D-glucose + NADP+ + H2O <=> CDP-4-dehydro-6-deoxy-D-glucose + NADPH + H+ (R03392, EC 1.17.1.1). Catalysed by CDP-4-dehydro-6-deoxyglucose reductase, E1: C3V36_09445.
4) CDP-4-dehydro-3,6-dideoxy-D-glucose <=> CDP-abequose. Reaction R08711. No gene is listed for this step.

## Reaction sequence 27 (genes listed for only part of it)
1) IMP <=> N6-(1,2-Dicarboxyethyl)-AMP. GTP + IMP + L-Aspartate <=> GDP + Orthophosphate + N6-(1,2-Dicarboxyethyl)-AMP (R01135, EC 6.3.4.4). Catalysed by adenylosuccinate synthase: C3V36_03625.
2) N6-(1,2-Dicarboxyethyl)-AMP <=> AMP. N6-(1,2-Dicarboxyethyl)-AMP <=> Fumarate + AMP (R01083, EC 4.3.2.2). Catalysed by adenylosuccinate lyase: C3V36_00835.
3) AMP <=> ADP. ATP + AMP <=> 2 ADP (R00127, EC 2.7.4.3). Catalysed by adenylate kinase: C3V36_12685.
4) ADP <=> ATP. Reaction R00331. No gene is listed for this step.

## Reaction sequence 28 (genes listed for only part of it)
1) UMP <=> UDP. ATP + UMP <=> ADP + UDP (R00158, EC 2.7.4.22). Catalysed by uridylate kinase: pyrH (C3V36_02320).
2) UDP <=> UTP. Reaction R00156. No gene is listed for this step.
3) UTP <=> CTP. ATP + UTP + Ammonia <=> ADP + Orthophosphate + CTP (R00571, EC 6.3.4.2). Catalysed by CTP synthase: C3V36_04160. Alternatively: ATP + UTP + L-Glutamine + H2O <=> ADP + Orthophosphate + CTP + L-Glutamate (R00573, EC 6.3.4.2). Catalysed by CTP synthase: C3V36_04160.
4) CTP <=> CDP. Reaction R00570. No gene is listed for this step.

## Reaction sequence 29 (genes listed for only part of it)
1) Pantothenate <=> D-4'-Phosphopantothenate. ATP + Pantothenate <=> ADP + D-4'-Phosphopantothenate (R03018, EC 2.7.1.33). Catalysed by type III pantothenate kinase: C3V36_02010.
2) D-4'-Phosphopantothenate <=> (R)-4'-Phosphopantothenoyl-L-cysteine. Reaction R04230 or R04231. No gene is listed for this step.
3) (R)-4'-Phosphopantothenoyl-L-cysteine <=> Pantetheine 4'-phosphate. Reaction R03269. No gene is listed for this step.
4) Pantetheine 4'-phosphate <=> Dephospho-CoA. ATP + Pantetheine 4'-phosphate <=> Diphosphate + Dephospho-CoA (R03035, EC 2.7.7.3). Catalysed by pantetheine-phosphate adenylyltransferase: C3V36_11765.
5) Dephospho-CoA <=> CoA. ATP + Dephospho-CoA <=> ADP + CoA (R00130, EC 2.7.1.24). Catalysed by dephospho-CoA kinase: C3V36_10715.

## Reaction sequence 30 (genes listed for only part of it)
1) D-Galactose <=> alpha-D-Galactose (R10619, EC 5.1.3.3). Catalysed by aldose 1-epimerase: C3V36_05480.
2) alpha-D-Galactose <=> alpha-D-Galactose 1-phosphate. ATP + alpha-D-Galactose <=> ADP + alpha-D-Galactose 1-phosphate (R01092, EC 2.7.1.6). Catalysed by galactokinase: C3V36_04595.
3) alpha-D-Galactose 1-phosphate + UDP-glucose <=> UDP-alpha-D-galactose + D-Glucose 1-phosphate. Reaction R00955. No gene is listed for this step.
4) UDP-alpha-D-galactose <=> UDP-glucose. Reaction R00291 (galE), as in step 1 of reaction sequence 15.

## Reaction sequence 31 (genes listed for only part of it)
1) D-Glucose 1-phosphate <=> dTDP-glucose. dTTP + D-Glucose 1-phosphate <=> Diphosphate + dTDP-glucose (R02328, EC 2.7.7.24). Catalysed by glucose-1-phosphate thymidylyltransferase: rfbA (C3V36_01160).
2) dTDP-glucose <=> dTDP-4-oxo-6-deoxy-D-glucose. dTDP-glucose <=> dTDP-4-oxo-6-deoxy-D-glucose + H2O (R06513, EC 4.2.1.46). Catalysed by dTDP-glucose 4,6-dehydratase: rfbB (C3V36_01150), C3V36_01175.
3) dTDP-4-oxo-6-deoxy-D-glucose <=> dTDP-4-dehydro-beta-L-rhamnose (R06514, EC 5.1.3.13). Catalysed by dTDP-4-dehydrorhamnose 3,5-epimerase: rfbC (C3V36_01180).
4) dTDP-4-dehydro-beta-L-rhamnose <=> dTDP-L-rhamnose. Reaction R02777. No gene is listed for this step.

## Reaction sequence 32 (genes listed for only part of it)
1) L-Methionine <=> S-Adenosyl-L-methionine. Orthophosphate + Diphosphate + S-Adenosyl-L-methionine <=> ATP + L-Methionine + H2O (R00177, EC 2.5.1.6). Catalysed by S-adenosylmethionine synthetase: C3V36_05405.
2) S-Adenosyl-L-methionine <=> S-Adenosyl-L-homocysteine. S-Adenosyl-L-methionine + DNA cytosine <=> S-Adenosyl-L-homocysteine + 5-Methylcytosine in DNA (R04858, EC 2.1.1.37). Catalysed by DNA (cytosine-5)-methyltransferase 1: C3V36_03020, C3V36_07700, C3V36_08020.
3) S-Adenosyl-L-homocysteine <=> L-Homocysteine. Reaction R00192. No gene is listed for this step.
4) L-Serine + L-Homocysteine <=> L-Cystathionine. Reaction R01290. No gene is listed for this step.

## Reaction sequence 33 (genes listed for only part of it)
1) Triacylglycerol <=> 1,2-Diacyl-sn-glycerol. Triacylglycerol + H2O <=> 1,2-Diacyl-sn-glycerol + Fatty acid (R02250, EC 3.1.1.3). Catalysed by triacylglycerol lipase: C3V36_01840.
2) 1,2-Diacyl-sn-glycerol <=> 1-Acylglycerol. 1,2-Diacyl-sn-glycerol + H2O <=> 1-Acylglycerol + Fatty acid (R02687, EC 3.1.1.3). Catalysed by triacylglycerol lipase: C3V36_01840.
3) 1-Acylglycerol <=> Glycerol. Reaction R01351. No gene is listed for this step.

## Reaction sequence 34
1) Starch <=> D-Glucose 1-phosphate. Starch + Orthophosphate <=> Amylose + D-Glucose 1-phosphate (R02111, EC 2.4.1.1). Catalysed by glycogen phosphorylase: C3V36_06685; 4-alpha-glucanotransferase: malQ (C3V36_06790).
2) D-Glucose 1-phosphate <=> D-Glucose 6-phosphate (R08639, EC 5.4.2.2). Catalysed by phosphoglucomutase: C3V36_02945, C3V36_12065.

## Reaction sequence 35 (genes listed for only part of it)
1) dTDP-4-oxo-6-deoxy-D-glucose <=> dTDP-3,4-dioxo-2,6-dideoxy-D-glucose. dTDP-4-oxo-6-deoxy-D-glucose <=> dTDP-3,4-dioxo-2,6-dideoxy-D-glucose + H2O (R05518, EC 4.2.1.159). Catalysed by dTDP-4-dehydro-6-deoxy-alpha-D-glucopyranose 2,3-dehydratase: C3V36_01190.
2) dTDP-3,4-dioxo-2,6-dideoxy-D-glucose <=> dTDP-4-oxo-2,6-dideoxy-D-glucose. dTDP-3,4-dioxo-2,6-dideoxy-D-glucose + NADPH + H+ <=> dTDP-4-oxo-2,6-dideoxy-D-glucose + NADP+ (R05526, EC 1.1.1.384). Catalysed by dTDP-3,4-didehydro-2,6-dideoxy-alpha-D-glucose 3-reductase: C3V36_01185.
3) dTDP-4-oxo-2,6-dideoxy-D-glucose <=> dTDP-4-oxo-2,6-dideoxy-L-mannose. Reaction R08597. No gene is listed for this step.
4) dTDP-4-oxo-2,6-dideoxy-L-mannose <=> dTDP-L-olivose. Reaction R06434. No gene is listed for this step.

## Reaction sequence 36 (genes listed for only part of it)
1) GMP <=> Guanosine. GMP + H2O <=> Guanosine + Orthophosphate (R01227, EC 3.1.3.5). Catalysed by 2',3'-cyclic-nucleotide 2'-phosphodiesterase / 3'-nucleotidase / 5'-nucleotidase: C3V36_08875; 5'-nucleotidase / UDP-sugar diphosphatase: C3V36_06270.
2) Guanosine <=> Guanine. Guanosine + Orthophosphate <=> Guanine + alpha-D-Ribose 1-phosphate (R02147, EC 2.4.2.1). Catalysed by purine-nucleoside phosphorylase: C3V36_13045; purine-nucleoside phosphorylase: deoD; purine-nucleoside/S-methyl-5'-thioadenosine phosphorylase / adenosine deaminase: pgeF.
3) Guanine <=> Xanthine. Reaction R01676. No gene is listed for this step.
4) Xanthine <=> Urate. Reaction R02103 or R02107. No gene is listed for this step.

## Further reactions
Acetoacetyl-[acp] <=> (3R)-3-Hydroxybutanoyl-[acyl-carrier protein]. (3R)-3-Hydroxybutanoyl-[acyl-carrier protein] + NADP+ <=> Acetoacetyl-[acp] + NADPH + H+ (R04533, EC 1.1.1.100). Catalysed by 3-oxoacyl-[acyl-carrier protein] reductase: C3V36_04195, C3V36_04220.
3-Oxohexanoyl-[acp] <=> (3R)-3-Hydroxyhexanoyl-[acyl-carrier protein]. (3R)-3-Hydroxyhexanoyl-[acyl-carrier protein] + NADP+ <=> 3-Oxohexanoyl-[acp] + NADPH + H+ (R04953, EC 1.1.1.100). Catalysed by 3-oxoacyl-[acyl-carrier protein] reductase: C3V36_04195, C3V36_04220.
3-Oxooctanoyl-[acp] <=> (3R)-3-Hydroxyoctanoyl-[acyl-carrier protein]. (3R)-3-Hydroxyoctanoyl-[acyl-carrier protein] + NADP+ <=> 3-Oxooctanoyl-[acp] + NADPH + H+ (R04536, EC 1.1.1.100). Catalysed by 3-oxoacyl-[acyl-carrier protein] reductase: C3V36_04195, C3V36_04220.
3-Oxodecanoyl-[acp] <=> (3R)-3-Hydroxydecanoyl-[acyl-carrier protein]. (3R)-3-Hydroxydecanoyl-[acyl-carrier protein] + NADP+ <=> 3-Oxodecanoyl-[acp] + NADPH (R04534, EC 1.1.1.100). Catalysed by 3-oxoacyl-[acyl-carrier protein] reductase: C3V36_04195, C3V36_04220.
3-Oxododecanoyl-[acp] <=> (3R)-3-Hydroxydodecanoyl-[acyl-carrier protein]. (3R)-3-Hydroxydodecanoyl-[acyl-carrier protein] + NADP+ <=> 3-Oxododecanoyl-[acp] + NADPH + H+ (R04964, EC 1.1.1.100). Catalysed by 3-oxoacyl-[acyl-carrier protein] reductase: C3V36_04195, C3V36_04220.
3-Oxotetradecanoyl-[acp] <=> (3R)-3-Hydroxytetradecanoyl-[acyl-carrier protein]. (3R)-3-Hydroxytetradecanoyl-[acyl-carrier protein] + NADP+ <=> 3-Oxotetradecanoyl-[acp] + NADPH + H+ (R04566, EC 1.1.1.100). Catalysed by 3-oxoacyl-[acyl-carrier protein] reductase: C3V36_04195, C3V36_04220.
3-Oxohexadecanoyl-[acp] <=> (3R)-3-Hydroxypalmitoyl-[acyl-carrier protein]. (3R)-3-Hydroxypalmitoyl-[acyl-carrier protein] + NADP+ <=> 3-Oxohexadecanoyl-[acp] + NADPH + H+ (R04543, EC 1.1.1.100). Catalysed by 3-oxoacyl-[acyl-carrier protein] reductase: C3V36_04195, C3V36_04220.
Crotonoyl-CoA <=> (S)-3-Hydroxybutanoyl-CoA. (S)-3-Hydroxybutanoyl-CoA <=> Crotonoyl-CoA + H2O (R03026, EC 4.2.1.150). Catalysed by short-chain-enoyl-CoA hydratase: C3V36_13185.
Acetaldehyde <=> Acetyl-CoA. Acetaldehyde + CoA + NAD+ <=> Acetyl-CoA + NADH + H+ (R00228, EC 1.2.1.10). Catalysed by acetaldehyde dehydrogenase / alcohol dehydrogenase: C3V36_12060.
Pyruvate <=> Phosphoenolpyruvate. ATP + Pyruvate + Orthophosphate <=> AMP + Phosphoenolpyruvate + Diphosphate (R00206, EC 2.7.9.1). Catalysed by pyruvate, orthophosphate dikinase: ppdK (C3V36_00760).
2-Oxoglutarate <=> L-Glutamate. L-Glutamate + NADP+ + H2O <=> 2-Oxoglutarate + Ammonia + NADPH + H+ (R00248, EC 1.4.1.13, 1.4.1.4). Catalysed by glutamate dehydrogenase (NADP+): C3V36_01630; glutamate synthase (NADPH) small chain: gltA (C3V36_11665).
D-Erythrose 4-phosphate + Glycerone phosphate <=> Sedoheptulose 1,7-bisphosphate. Sedoheptulose 1,7-bisphosphate <=> Glycerone phosphate + D-Erythrose 4-phosphate (R01829, EC 4.1.2.13). Catalysed by fructose-bisphosphate aldolase, class II: C3V36_02765, C3V36_04630, C3V36_06130.
Dihydrofolate <=> Tetrahydrofolate. Tetrahydrofolate + NAD+ <=> Dihydrofolate + NADH + H+ (R00936, EC 1.5.1.3). Catalysed by dihydrofolate reductase: C3V36_02205.
Dihydrofolate <=> Tetrahydrofolate. Tetrahydrofolate + NADP+ <=> Dihydrofolate + NADPH + H+ (R00939, EC 1.5.1.3). Catalysed by dihydrofolate reductase: C3V36_02205.
5'-Methylthioadenosine <=> 5-Methylthio-D-ribose. 5'-Methylthioadenosine + H2O <=> Adenine + 5-Methylthio-D-ribose (R01401, EC 3.2.2.9). Catalysed by adenosylhomocysteine nucleosidase: C3V36_02780.
5'-Methylthioadenosine <=> S-Methyl-5-thio-D-ribose 1-phosphate. 5'-Methylthioadenosine + Orthophosphate <=> Adenine + S-Methyl-5-thio-D-ribose 1-phosphate (R01402, EC 2.4.2.28). Catalysed by purine-nucleoside/S-methyl-5'-thioadenosine phosphorylase / adenosine deaminase: pgeF.
S-Methyl-5-thio-D-ribose 1-phosphate <=> S-Methyl-5-thio-D-ribulose 1-phosphate (R04420, EC 5.3.1.23). Catalysed by methylthioribose-1-phosphate isomerase: C3V36_13055.
2-Hydroxy-3-keto-5-methylthiopentenyl-1-phosphate <=> 1,2-Dihydroxy-5-(methylthio)pent-1-en-3-one. 2-Hydroxy-3-keto-5-methylthiopentenyl-1-phosphate + H2O <=> 1,2-Dihydroxy-5-(methylthio)pent-1-en-3-one + Orthophosphate (R07394, EC 3.1.3.87). Catalysed by 2-hydroxy-3-keto-5-methylthiopentenyl-1-phosphate phosphatase: C3V36_02460.
D-Glycerate <=> 2-Phospho-D-glycerate. D-Glycerate + ATP <=> 2-Phospho-D-glycerate + ADP (R08572, EC 2.7.1.165). Catalysed by glycerate 2-kinase: C3V36_00200.
L-Glutamate <=> L-Glutamyl-tRNA(Glu). tRNA(Glu) + L-Glutamate + ATP <=> L-Glutamyl-tRNA(Glu) + Diphosphate + AMP (R05578, EC 6.1.1.17). Catalysed by glutamyl-tRNA synthetase: C3V36_08955.
Coproporphyrinogen III <=> Protoporphyrinogen IX. Coproporphyrinogen III + 2 S-Adenosyl-L-methionine <=> Protoporphyrinogen IX + 2 CO2 + 2 L-Methionine + 2 5'-Deoxyadenosine (R06895, EC 1.3.98.3). Catalysed by oxygen-independent coproporphyrinogen III oxidase: C3V36_14395.
2-Phosphoglycolate <=> Glycolate. 2-Phosphoglycolate + H2O <=> Glycolate + Orthophosphate (R01334, EC 3.1.3.18). Catalysed by phosphoglycolate phosphatase: C3V36_01885, C3V36_04190, C3V36_11310.
Glycine <=> Ammonia. Glycine + Tetrahydrofolate + NAD+ <=> 5,10-Methylenetetrahydrofolate + Ammonia + CO2 + NADH + H+ (R01221, EC 1.4.1.27). Catalysed by dihydrolipoyl dehydrogenase: lpdA.
3-Ketoglutaryl-[acp] methyl ester <=> 3-Hydroxyglutaryl-[acp] methyl ester. 3-Ketoglutaryl-[acp] methyl ester + NADPH + H+ <=> 3-Hydroxyglutaryl-[acp] methyl ester + NADP+ (R10116, EC 1.1.1.100). Catalysed by 3-oxoacyl-[acyl-carrier protein] reductase: C3V36_04195, C3V36_04220.
3-Ketopimeloyl-[acp] methyl ester <=> 3-Hydroxypimeloyl-[acp] methyl ester. 3-Ketopimeloyl-[acp] methyl ester + NADPH + H+ <=> 3-Hydroxypimeloyl-[acp] methyl ester + NADP+ (R10120, EC 1.1.1.100). Catalysed by 3-oxoacyl-[acyl-carrier protein] reductase: C3V36_04195, C3V36_04220.
Uridine <=> alpha-D-Ribose 1-phosphate. Uridine + Orthophosphate <=> Uracil + alpha-D-Ribose 1-phosphate (R01876, EC 2.4.2.3). Catalysed by uridine phosphorylase: C3V36_01725, udp (C3V36_02875), C3V36_13050, C3V36_13065.
D-Ribulose 1-phosphate <=> Glycerone phosphate. D-Ribulose 1-phosphate <=> Glycerone phosphate + Glycolaldehyde (R12696, EC 4.1.2.17). Catalysed by L-fuculose-phosphate aldolase: C3V36_01845, C3V36_13020.
5-Amino-6-(5'-phospho-D-ribitylamino)uracil <=> 5-Amino-6-(1-D-ribitylamino)uracil. 5-Amino-6-(5'-phospho-D-ribitylamino)uracil + H2O <=> 5-Amino-6-(1-D-ribitylamino)uracil + Orthophosphate (R07280, EC 3.1.3.104). Catalysed by 5-amino-6-(5-phospho-D-ribitylamino)uracil phosphatase: C3V36_08805.
Riboflavin <=> FMN. ATP + Riboflavin <=> ADP + FMN (R00549, EC 2.7.1.26). Catalysed by riboflavin kinase / FMN adenylyltransferase: ribF (C3V36_11580).
FMN <=> FAD. ATP + FMN <=> Diphosphate + FAD (R00161, EC 2.7.7.2). Catalysed by riboflavin kinase / FMN adenylyltransferase: ribF.
Adenylyl-[sulfur-carrier protein] <=> Thiocarboxy-[sulfur-carrier protein]. [Enzyme]-S-sulfanylcysteine + Adenylyl-[sulfur-carrier protein] + Reduced acceptor <=> AMP + Thiocarboxy-[sulfur-carrier protein] + [Enzyme]-cysteine + Acceptor (R07461, EC 2.8.1.4). Catalysed by tRNA uracil 4-sulfurtransferase: C3V36_14040.
beta-D-Glucuronoside <=> D-Glucuronate. H2O + beta-D-Glucuronoside <=> D-Glucuronate + Alcohol (R01478, EC 3.2.1.31). Catalysed by beta-glucuronidase: C3V36_12880.
D-Xylulose <=> D-Xylulose 5-phosphate. ATP + D-Xylulose <=> ADP + D-Xylulose 5-phosphate (R01639, EC 2.7.1.17). Catalysed by xylulokinase: xylB (C3V36_13200).
N-Succinyl-LL-2,6-diaminoheptanedioate <=> LL-2,6-Diaminoheptanedioate. N-Succinyl-LL-2,6-diaminoheptanedioate + H2O <=> Succinate + LL-2,6-Diaminoheptanedioate (R02734, EC 3.5.1.18). Catalysed by succinyl-diaminopimelate desuccinylase: C3V36_05260.
(GlcA)2 (GlcNAc)1 (S)1 <=> (GlcA)1 (GlcNAc)1 (S)1. G13040 + H2O <=> G09660 + D-Glucuronate (R07818, EC 3.2.1.31). Catalysed by beta-glucuronidase: C3V36_12880.
Nicotinate D-ribonucleotide <=> Deamino-NAD+. ATP + Nicotinate D-ribonucleotide <=> Diphosphate + Deamino-NAD+ (R03005, EC 2.7.7.18). Catalysed by nicotinate-nucleotide adenylyltransferase: nadD (C3V36_10360).
Deamino-NAD+ <=> NAD+. ATP + Deamino-NAD+ + L-Glutamine + H2O <=> AMP + Diphosphate + NAD+ + L-Glutamate (R00257, EC 6.3.5.1). Catalysed by NAD+ synthase (glutamine-hydrolysing): C3V36_11655.
(Z)-But-2-ene-1,2,3-tricarboxylate <=> (2S,3R)-3-Hydroxybutane-1,2,3-tricarboxylate. (2S,3R)-3-Hydroxybutane-1,2,3-tricarboxylate <=> (Z)-But-2-ene-1,2,3-tricarboxylate + H2O (R04425, EC 4.2.1.99). Catalysed by aconitate hydratase A / 2-methylisocitrate dehydratase: acnA.
D-Fructose 6-phosphate <=> D-Mannose 6-phosphate. D-Mannose 6-phosphate <=> D-Fructose 6-phosphate (R00772, EC 5.3.1.8). Catalysed by mannose-6-phosphate isomerase: C3V36_02950, C3V36_03245.
Oxaloacetate <=> L-Aspartate. L-Aspartate + 2-Oxoglutarate <=> Oxaloacetate + L-Glutamate (R00355, EC 2.6.1.1). Catalysed by aspartate aminotransferase: C3V36_00840; aspartate aminotransferase: C3V36_04485.
N-Acetyl-L-citrulline <=> L-Citrulline. N-Acetyl-L-citrulline + H2O <=> Acetate + L-Citrulline (R09107, EC 3.5.1.16). Catalysed by acetylornithine deacetylase: C3V36_05245.
Anthraniloyl-CoA <=> 2-Methylquinolin-4-ol. Anthraniloyl-CoA + 2 Malonyl-CoA <=> 2-Methylquinolin-4-ol + 3 CO2 + 3 CoA (R12049, EC 2.3.1.-). Catalysed by acyl carrier protein: C3V36_13540.
Indoleglycerol phosphate <=> Indole. Indoleglycerol phosphate <=> Indole + D-Glyceraldehyde 3-phosphate (R02340, EC 4.2.1.20). Catalysed by tryptophan synthase alpha chain: C3V36_01710, C3V36_06455.
2-Dehydropantoate <=> (R)-Pantoate. (R)-Pantoate + NADP+ <=> 2-Dehydropantoate + NADPH + H+ (R02472, EC 1.1.1.169). Catalysed by 2-dehydropantoate 2-reductase: C3V36_01090.
2,3,4,5-Tetrahydrodipicolinate <=> LL-2,6-Diaminoheptanedioate. LL-2,6-Diaminoheptanedioate + 2-Oxoglutarate <=> 2,3,4,5-Tetrahydrodipicolinate + L-Glutamate + H2O (R07613, EC 2.6.1.83). Catalysed by LL-diaminopimelate aminotransferase: C3V36_06180.
Shikimate <=> Shikimate 3-phosphate. ATP + Shikimate <=> ADP + Shikimate 3-phosphate (R02412, EC 2.7.1.71). Catalysed by shikimate kinase: C3V36_09150, C3V36_13765.
Thiamin monophosphate <=> Thiamine. Thiamin monophosphate + H2O <=> Thiamine + Orthophosphate (R02135, EC 3.1.3.100). Catalysed by ribosome biogenesis GTPase / thiamine phosphate phosphatase: rsgA (C3V36_10525).
Thiamine <=> Thiamin diphosphate. ATP + Thiamine <=> AMP + Thiamin diphosphate (R00619, EC 2.7.6.2). Catalysed by thiamine pyrophosphokinase: C3V36_10515.
(Gal)1 (GlcNAc)2 (S)1 <=> (Gal)1 (GlcNAc)1 (S)1. G13074 + H2O <=> G01391 + N-Acetyl-D-glucosamine (R07809, EC 3.2.1.52). Catalysed by hexosaminidase: C3V36_11690.
(Gal)1 (GlcNAc)2 (S)2 <=> (Gal)1 (GlcNAc)1 (S)1. G13073 + H2O <=> G01391 + N-Acetyl-D-glucosamine 6-sulfate (R07810, EC 3.2.1.52). Catalysed by hexosaminidase: C3V36_11690.
S-Adenosyl-L-homocysteine <=> S-Ribosyl-L-homocysteine. S-Adenosyl-L-homocysteine + H2O <=> S-Ribosyl-L-homocysteine + Adenine (R00194, EC 3.2.2.9). Catalysed by adenosylhomocysteine nucleosidase: C3V36_02780.
Ammonia <=> L-Glutamine. ATP + L-Glutamate + Ammonia <=> ADP + Orthophosphate + L-Glutamine (R00253, EC 6.3.1.2). Catalysed by glutamine synthetase: C3V36_06365.
Carbamoyl phosphate <=> L-Citrulline. Carbamoyl phosphate + L-Ornithine <=> Orthophosphate + L-Citrulline (R01398, EC 2.1.3.3). Catalysed by ornithine carbamoyltransferase: argF (C3V36_06985).
Indoleglycerol phosphate <=> L-Tryptophan. L-Serine + Indoleglycerol phosphate <=> L-Tryptophan + D-Glyceraldehyde 3-phosphate + H2O (R02722, EC 4.2.1.20). Catalysed by tryptophan synthase alpha chain: C3V36_01710, C3V36_06455.
N-Acetylornithine <=> L-Ornithine. N-Acetylornithine + H2O <=> Acetate + L-Ornithine (R00669, EC 3.5.1.16). Catalysed by acetylornithine deacetylase: C3V36_05245.
L-Tyrosine <=> 3-(4-Hydroxyphenyl)pyruvate. L-Tyrosine + 2-Oxoglutarate <=> 3-(4-Hydroxyphenyl)pyruvate + L-Glutamate (R00734, EC 2.6.1.1). Catalysed by aspartate aminotransferase: C3V36_00840; aspartate aminotransferase: C3V36_04485.
O-Phospho-L-homoserine <=> L-Threonine. O-Phospho-L-homoserine + H2O <=> L-Threonine + Orthophosphate (R01466, EC 4.2.3.1). Catalysed by threonine synthase: C3V36_13225.
L-Serine <=> Pyruvate. L-Serine <=> Pyruvate + Ammonia (R00220, EC 4.3.1.17). Catalysed by L-serine dehydratase: sdaAA (C3V36_12575), sdaAB (C3V36_12580).
Decaprenol phosphate + UDP-N-acetyl-D-glucosamine <=> GlcNAc-pyrophosphoryldecaprenol. UDP-N-acetyl-D-glucosamine + Decaprenol phosphate <=> UMP + GlcNAc-pyrophosphoryldecaprenol (R12075, EC 2.7.8.35). Catalysed by UDP-GlcNAc:undecaprenyl-phosphate/decaprenyl-phosphate GlcNAc-1-phosphate transferase: C3V36_01095.
GDP-4-dehydro-6-deoxy-D-mannose <=> GDP-4-amino-4,6-dideoxy-alpha-D-mannose. GDP-4-amino-4,6-dideoxy-alpha-D-mannose + 2-Oxoglutarate <=> GDP-4-dehydro-6-deoxy-D-mannose + L-Glutamate (R10460, EC 2.6.1.102). Catalysed by perosamine synthetase: C3V36_05565.
1D-myo-Inositol 3-phosphate <=> myo-Inositol. 1D-myo-Inositol 3-phosphate + H2O <=> myo-Inositol + Orthophosphate (R01187, EC 3.1.3.25). Catalysed by myo-inositol-1(or 4)-monophosphatase: C3V36_00785.
Dihydrolipoylprotein <=> Lipoylprotein. Dihydrolipoylprotein + NAD+ <=> Lipoylprotein + NADH + H+ (R03815, EC 1.8.1.4). Catalysed by dihydrolipoyl dehydrogenase: lpdA.
1-Acyl-sn-glycerol 3-phosphate <=> Phosphatidate. Phosphatidate + CoA <=> 1-Acyl-sn-glycerol 3-phosphate + Acyl-CoA (R02241, EC 2.3.1.51). Catalysed by 1-acyl-sn-glycerol-3-phosphate acyltransferase: C3V36_06795.
Phenylpyruvate <=> L-Phenylalanine. L-Phenylalanine + 2-Oxoglutarate <=> Phenylpyruvate + L-Glutamate (R00694, EC 2.6.1.1). Catalysed by aspartate aminotransferase: C3V36_00840; aspartate aminotransferase: C3V36_04485.
alpha-D-Glucose 6-phosphate <=> D-Glucose 1-phosphate. D-Glucose 1-phosphate <=> alpha-D-Glucose 6-phosphate (R00959, EC 5.4.2.2). Catalysed by phosphoglucomutase: C3V36_02945, C3V36_12065.
Phosphatidate <=> CDP-diacylglycerol. CTP + Phosphatidate <=> Diphosphate + CDP-diacylglycerol (R01799, EC 2.7.7.41). Catalysed by phosphatidate cytidylyltransferase: C3V36_02300.
UDP-N-acetyl-alpha-D-glucosamine <=> UDP-N-acetyl-D-mannosamine (R00420, EC 5.1.3.14). Catalysed by UDP-N-acetylglucosamine 2-epimerase (non-hydrolysing): C3V36_01085.
Hexadecanoic acid <=> Palmitoyl-CoA. ATP + Hexadecanoic acid + CoA <=> AMP + Palmitoyl-CoA + Diphosphate (R01280, EC 6.2.1.3). Catalysed by long-chain-fatty-acid---CoA ligase: C3V36_04250.

This pathway is Metabolic pathways - Lachnospiraceae bacterium oral taxon 500.
KEGG pathway lbw01100
